One subsystem of SRR9206171.asm1 (Gibbons-Lab/2021_microbiome_course_data), a genome-scale metabolic model of an organism or community that the file does not name: 5 reactions and 5 genes.
The model file names no subsystems; reactions are grouped by the subsystem or pathway that their identifiers have in BiGG, VMH, KEGG or MetaCyc, so a group may be only a fragment of its pathway.

- ATP + CoA + Hexadecanoate (n-C16:0) → AMP + Palmitoyl-CoA (n-C16:0CoA) + Diphosphate in the cytosol. Fatty acid  CoA ligase  hexadecanoate (EC 6.2.1.3), encoded by k141_0_50 or k141_30_41 or k141_47_73 or k141_61_28 or k141_66_10.
- ATP + CoA + Hexadecenoate (n-C16:1) → AMP + Hexadecenoyl-CoA (n-C16:1CoA) + Diphosphate in the cytosol. Fatty acid  CoA ligase  hexadecenoate, encoded by k141_0_50 or k141_30_41 or k141_47_73 or k141_61_28 or k141_66_10.
- ATP + CoA + Octadecanoate (n-C18:0) → AMP + Diphosphate + Stearoyl-CoA (n-C18:0CoA) in the cytosol. Fatty acid  CoA ligase  octadecanoate (EC 6.2.1.3), encoded by k141_30_41 or k141_47_73 or k141_61_28 or k141_66_10.
- ATP + CoA + Octadecenoate (n-C18:1) → AMP + Octadecenoyl-CoA (n-C18:1CoA) + Diphosphate in the cytosol. Fatty acid  CoA ligase  octadecenoate, encoded by k141_0_50 or k141_30_41 or k141_47_73 or k141_61_28 or k141_66_10.
- ATP + CoA + Octanoate (n-C8:0) → AMP + Octanoyl-CoA (n-C8:0CoA) + Diphosphate in the cytosol. Fatty-acid--CoA ligase (octanoate) (EC 6.2.1.3), encoded by k141_30_41 or k141_47_73 or k141_61_28.

Subsystem: Fatty acid activation